1965660.0 (lanl/friendlyNets): Transport
Organism: Flavonifractor sp. An82
119 reactions and 111 genes.
The model file names no subsystems; reactions are grouped by the subsystem or pathway that their identifiers have in BiGG, VMH, KEGG or MetaCyc, so a group may be only a fragment of its pathway.

- Galactose [extracellular space] + H2O [cytosol] + ATP [cytosol] -> Galactose [cytosol] + ADP [cytosol] + Phosphate [cytosol] + H+ [cytosol]. D-galactose transport via ABC system, encoded by WP_087338026.1 or WP_087338019.1 or WP_087338022.1.
- L-methionine R-oxide [extracellular space] + H2O [cytosol] + ATP [cytosol] -> L-methionine R-oxide [cytosol] + ADP [cytosol] + Phosphate [cytosol] + H+ [cytosol]. L-methionine R-oxide transport via ABC system, encoded by WP_087334436.1 and WP_087334434.1.
- Pb [cytosol] + H2O [cytosol] + ATP [cytosol] -> Pb [extracellular space] + ADP [cytosol] + Phosphate [cytosol] + H+ [cytosol]. Lead (Pb+2) ABC transporter, encoded by WP_087333887.1 or WP_242957109.1 or WP_087333837.1 or WP_087336392.1 or WP_087333736.1 or WP_087335677.1 or WP_087339432.1 or WP_087337730.1 or WP_087334681.1.
- L-alanylglycine [extracellular space] + H2O [cytosol] + ATP [cytosol] -> L-alanylglycine [cytosol] + ADP [cytosol] + Phosphate [cytosol] + H+ [cytosol]. oligopeptide-transporting ATPase (EC 3.6.3.23, 3.A.1.5.-), encoded by WP_087338771.1 or WP_087333769.1.
- ala-L-Thr-L [extracellular space] + H2O [cytosol] + ATP [cytosol] -> ala-L-Thr-L [cytosol] + ADP [cytosol] + Phosphate [cytosol] + H+ [cytosol]. Dipeptide transport via ABC system (ala-thr) (EC 3.A.1.5.-), encoded by WP_087338771.1 or WP_087333769.1.
- ala-L-glu-L [extracellular space] + H2O [cytosol] + ATP [cytosol] -> ala-L-glu-L [cytosol] + ADP [cytosol] + Phosphate [cytosol] + H+ [cytosol]. Dipeptide transport via ABC system (ala-glu) (EC 3.A.1.5.-), encoded by WP_087338771.1 or WP_087333769.1.
- Salicin [extracellular space] + Phosphoenolpyruvate [cytosol] <-> Salicin-6P [cytosol] + Pyruvate [cytosol]. salicin transport via PEP:Pyr PTS, encoded by WP_204245930.1.
- GLUM [extracellular space] + Phosphoenolpyruvate [cytosol] <-> D-Glucosamine phosphate [cytosol] + Pyruvate [cytosol]. D-glucosamine transport via PEP:Pyr PTS, encoded by WP_204245930.1.
- D-Fructose [extracellular space] + Phosphoenolpyruvate [cytosol] <-> D-fructose-1-phosphate [cytosol] + Pyruvate [cytosol]. D-fructose transport via PEP:Pyr PTS, encoded by WP_087336222.1 or WP_087336222.1 or WP_204245930.1 or WP_087336222.1.
- D-Mannitol [extracellular space] + Phosphoenolpyruvate [cytosol] <-> D-mannitol-1-phosphate [cytosol] + Pyruvate [cytosol]. mannitol transport via PEP:Pyr PTS, encoded by WP_204245930.1.
- Maltose [extracellular space] + Phosphoenolpyruvate [cytosol] <-> maltose-6-phosphate [cytosol] + Pyruvate [cytosol]. maltose transport via PEP:Pyr PTS, encoded by WP_204245930.1.
- Sucrose [extracellular space] + Phosphoenolpyruvate [cytosol] <-> 6-Phosphosucrose [cytosol] + Pyruvate [cytosol]. sucrose transport via PEP:Pyr PTS, encoded by WP_204245930.1.
- Dulcose [extracellular space] + Phosphoenolpyruvate [cytosol] <-> Galactitol 1-phosphate [cytosol] + Pyruvate [cytosol]. Galactitol transport via PEP:Pyr PTS, encoded by WP_204245930.1.
- N-Acetyl-D-glucosamine [extracellular space] + Phosphoenolpyruvate [cytosol] <-> Pyruvate [cytosol] + N-Acetyl-D-glucosamine 6-phosphate [cytosol]. N-Acetyl-D-glucosamine transport via PEP:Pyr PTS, encoded by WP_204245930.1.
- Ursin [extracellular space] + Phosphoenolpyruvate [cytosol] <-> Arbutin-6P [cytosol] + Pyruvate [cytosol]. arbutin transport via PEP:Pyr PTS, encoded by WP_204245930.1.
- Sorbitol [extracellular space] + Phosphoenolpyruvate [cytosol] <-> Sorbitol 6-phosphate [cytosol] + Pyruvate [cytosol]. D-sorbitol transport via PEP:Pyr PTS (periplasm), encoded by WP_204245930.1.
- D-Mannose [extracellular space] + Phosphoenolpyruvate [cytosol] <-> D-mannose-6-phosphate [cytosol] + Pyruvate [cytosol]. D-mannose transport via PEP:Pyr PTS, encoded by WP_204245930.1.
- D-Glucose [extracellular space] + Phosphoenolpyruvate [cytosol] <-> D-glucose-6-phosphate [cytosol] + Pyruvate [cytosol]. D-glucose transport via PEP:Pyr PTS, encoded by WP_204245930.1.
- TRHL [extracellular space] + Phosphoenolpyruvate [cytosol] <-> Trehalose 6-phosphate [cytosol] + Pyruvate [cytosol]. trehalose transport via PEP:Pyr PTS, encoded by WP_204245930.1.
- Cd2+ [cytosol] + H2O [cytosol] + ATP [cytosol] -> Cd2+ [extracellular space] + ADP [cytosol] + Phosphate [cytosol] + H+ [cytosol]. Cadmium-translocating P-type ATPase (EC 3.6.3.3, 3.6.3.46, 3.A.3.-.-), encoded by WP_087333887.1 or WP_242957109.1 or WP_087333837.1 or WP_087336392.1 or WP_087333736.1 or WP_087335677.1 or WP_087339432.1 or WP_087337730.1 or WP_087334681.1.
- Cbl [extracellular space] + H2O [cytosol] + ATP [cytosol] -> Cbl [cytosol] + ADP [cytosol] + Phosphate [cytosol] + H+ [cytosol]. Cob(1)alamin transport via ABC system (periplasm) (EC 3.6.3.33), encoded by WP_087336616.1.
- L-Glutamate [extracellular space] + Na+ [extracellular space] <-> Na+ [cytosol] + L-Glutamate [cytosol]. Na+/glutamate symport, encoded by WP_087334309.1 or WP_087336127.1 or WP_087335752.1.
- L-Glutamate [extracellular space] + H+ [extracellular space] <-> L-Glutamate [cytosol] + H+ [cytosol]. GLUt2, encoded by WP_087334309.1.
- L-Leucine [extracellular space] + H2O [cytosol] + ATP [cytosol] -> L-Leucine [cytosol] + ADP [cytosol] + Phosphate [cytosol] + H+ [cytosol]. nonpolar-amino-acid-transporting ATPase (EC 3.6.3.22), encoded by WP_087340484.1 or WP_087335283.1 or WP_087335281.1 or WP_087335288.1 or WP_087340478.1 or WP_087335286.1 or WP_087335599.1 or WP_087340480.1 or WP_087340482.1.
- H+ [extracellular space] + L-Leucine [extracellular space] <-> H+ [cytosol] + L-Leucine [cytosol]. Branched chain amino acid:H+ symporter (Leucine), encoded by WP_087335057.1 or WP_087335060.1.
- chromate [cytosol] + H+ [extracellular space] <-> chromate [extracellular space] + H+ [cytosol]. chromate transport out via proton antiport (EC 2.A.51.-.-), encoded by WP_006571788.1 or WP_087336429.1.
- Cys-Gly [extracellular space] + H2O [cytosol] + ATP [cytosol] -> Cys-Gly [cytosol] + ADP [cytosol] + Phosphate [cytosol] + H+ [cytosol]. oligopeptide-transporting ATPase (EC 3.6.3.23, 3.A.1.5.-), encoded by WP_087338547.1 or WP_087333769.1 or WP_087338777.1 or WP_087338771.1.
- NH3 [extracellular space] <-> NH3 [cytosol]. Ammonia transport via diffusion, encoded by WP_087338682.1.
- L-Arginine [extracellular space] + Ornithine [cytosol] <-> Ornithine [extracellular space] + L-Arginine [cytosol]. arginine/ornithine antiporter (periplasm), encoded by WP_087335806.1.
- Ni2+ [extracellular space] + H2O [cytosol] + ATP [cytosol] -> Ni2+ [cytosol] + ADP [cytosol] + Phosphate [cytosol] + H+ [cytosol]. nickel transport via ABC system (EC 3.6.3.24, 7.2.2.i), encoded by WP_087338552.1 or WP_087338550.1 or WP_242957053.1 or WP_087333763.1 or WP_242957058.1.
- K+ [extracellular space] + H+ [extracellular space] <-> K+ [cytosol] + H+ [cytosol]. potassium irreversible transport via proton symporter (EC 2.A.37.-.-), encoded by WP_087338312.1 or WP_087338315.1.
- Gly-Met [extracellular space] + H2O [cytosol] + ATP [cytosol] -> Gly-Met [cytosol] + ADP [cytosol] + Phosphate [cytosol] + H+ [cytosol]. oligopeptide-transporting ATPase (EC 3.6.3.23, 3.A.1.5.-), encoded by WP_087338771.1 or WP_087333769.1.
- Phosphate [extracellular space] + H2O [cytosol] + ATP [cytosol] -> ADP [cytosol] + 2 Phosphate [cytosol] + H+ [cytosol]. phosphate-transporting ATPase (EC 3.6.3.27, 3.A.1.7.-, 7.3.2.1), encoded by WP_087339624.1 or WP_087339553.1 or WP_087339550.1 or WP_087335936.1 or WP_087339557.1 or WP_087339410.1 or WP_087336278.1 or WP_087333703.1 or WP_087337503.1 or WP_087286301.1 or WP_087337272.1 or WP_087334633.1.
- L-Methionine [extracellular space] + H2O [cytosol] + ATP [cytosol] -> L-Methionine [cytosol] + ADP [cytosol] + Phosphate [cytosol] + H+ [cytosol]. nonpolar-amino-acid-transporting ATPase (EC 3.6.3.22), encoded by WP_087334437.1 or (WP_087334436.1 and WP_087334434.1).
- 0.5 O2 [cytosol] + 2.5 H+ [cytosol] + Ubiquinol-8 [cytosol] -> H2O [cytosol] + 2.5 H+ [extracellular space] + Ubiquinone-8 [cytosol]. cytochrome oxidase bo3 (ubiquinol-8: 2.5 protons), encoded by WP_242956751.1.
- Zn2+ [extracellular space] + H2O [cytosol] + ATP [cytosol] -> Zn2+ [cytosol] + ADP [cytosol] + Phosphate [cytosol] + H+ [cytosol]. zinc transport via ABC system (EC 3.A.1.15.-, 7.2.2.s), encoded by WP_006571793.1 or WP_242823646.1 or WP_006571792.1.
- ala-L-asp-L [extracellular space] + H2O [cytosol] + ATP [cytosol] -> ala-L-asp-L [cytosol] + ADP [cytosol] + Phosphate [cytosol] + H+ [cytosol]. oligopeptide-transporting ATPase (EC 3.6.3.23, 3.A.1.5.-), encoded by WP_087338771.1 or WP_087333769.1.
- L-Isoleucine [extracellular space] + H+ [extracellular space] <-> H+ [cytosol] + L-Isoleucine [cytosol]. Branched chain amino acid:H+ symporter (Isoleucine), encoded by WP_087335057.1 or WP_087335060.1.
- Taurine [extracellular space] + H2O [cytosol] + ATP [cytosol] -> Taurine [cytosol] + ADP [cytosol] + Phosphate [cytosol] + H+ [cytosol]. ATP phosphohydrolase (taurine-importing) (EC 3.6.3.36, 3.A.1.17.-), encoded by WP_087336730.1.
- Gly-Phe [extracellular space] + H2O [cytosol] + ATP [cytosol] -> ADP [cytosol] + Phosphate [cytosol] + H+ [cytosol] + Gly-Phe [cytosol]. Gly-Phe ABC transporters (EC 3.A.1.5.-), encoded by WP_087338771.1 or WP_087333769.1.
- Spermidine [extracellular space] + H2O [cytosol] + ATP [cytosol] -> Spermidine [cytosol] + ADP [cytosol] + Phosphate [cytosol] + H+ [cytosol]. spermidine transport via ABC system (EC 3.6.3.31), encoded by WP_087338642.1 or WP_087334812.1 or WP_087338635.1 or WP_087334809.1 or WP_087334811.1 or WP_087338638.1 or WP_087334812.1 or WP_087334807.1 or WP_087338632.1.
- Ferrichrome [extracellular space] + H2O [cytosol] + ATP [cytosol] -> Ferrichrome [cytosol] + ADP [cytosol] + Phosphate [cytosol] + H+ [cytosol]. ferrichrome transport via ABC system, encoded by WP_087334677.1 and WP_140397194.1.
- D-Methionine [extracellular space] + H2O [cytosol] + ATP [cytosol] -> D-Methionine [cytosol] + ADP [cytosol] + Phosphate [cytosol] + H+ [cytosol]. D-methionine transport via ABC system (EC 7.4.2.j), encoded by WP_087334436.1 and WP_087334434.1.
- L-Alanine [extracellular space] + H+ [extracellular space] <-> L-Alanine [cytosol] + H+ [cytosol]. L-alanine transport in via proton symport, encoded by WP_087336137.1.
- L-Alanine [extracellular space] + Na+ [extracellular space] <-> L-Alanine [cytosol] + Na+ [cytosol]. Alanine-Sodium symporter, encoded by WP_087336137.1.
- Gly-Cys [extracellular space] + H2O [cytosol] + ATP [cytosol] -> ADP [cytosol] + Phosphate [cytosol] + H+ [cytosol] + Gly-Cys [cytosol]. Gly-Cys ABC transporters (EC 3.A.1.5.-), encoded by WP_087339756.1 or WP_087339753.1 or WP_087338771.1 or WP_087333769.1.
- Putrescine [extracellular space] + H2O [cytosol] + ATP [cytosol] -> Putrescine [cytosol] + ADP [cytosol] + Phosphate [cytosol] + H+ [cytosol]. putrescine transport via ABC system (EC 3.6.3.31), encoded by WP_087338642.1 or WP_087334812.1 or WP_087338635.1 or WP_087334809.1 or WP_087334811.1 or WP_087338638.1 or WP_087334812.1 or WP_087334807.1 or WP_087338632.1.
- XAN [extracellular space] + H+ [extracellular space] <-> H+ [cytosol] + XAN [cytosol]. Xanthine ion-coupled transport (EC 2.A.40.-.-), encoded by WP_204245953.1 or WP_087339602.1 or WP_204245938.1.
- NADH [cytosol] + 4.5 H+ [cytosol] + Ubiquinone-8 [cytosol] <-> NAD [cytosol] + 3.5 H+ [extracellular space] + Ubiquinol-8 [cytosol]. NADH dehydrogenase (ubiquinone-8 & 3.5 protons) (EC 1.6.5.3), encoded by WP_087340610.1.
- Gly-Gln [extracellular space] + H2O [cytosol] + ATP [cytosol] -> ADP [cytosol] + Phosphate [cytosol] + H+ [cytosol] + Gly-Gln [cytosol]. oligopeptide-transporting ATPase (EC 3.6.3.23, 3.A.1.5.-), encoded by WP_087338771.1 or WP_087333769.1.
- Allantoin [extracellular space] + H+ [extracellular space] <-> Allantoin [cytosol] + H+ [cytosol]. allantoin transport in via proton symport, encoded by WP_087241841.1.
- Riboflavin [extracellular space] + H+ [extracellular space] <-> H+ [cytosol] + Riboflavin [cytosol]. riboflavin transport in via proton symport, encoded by WP_242957063.1.
- L-Arabinose [extracellular space] + H2O [cytosol] + ATP [cytosol] -> L-Arabinose [cytosol] + ADP [cytosol] + Phosphate [cytosol] + H+ [cytosol]. L-arabinose transport via ABC system, encoded by WP_087338002.1.
- D-Alanine [extracellular space] + H+ [extracellular space] <-> H+ [cytosol] + D-Alanine [cytosol]. D-alanine transport via proton symport (EC 2.A.3.1.-), encoded by WP_087336137.1.
- Cytosine [extracellular space] + H+ [extracellular space] <-> H+ [cytosol] + Cytosine [cytosol]. cytosine transport in via proton symport, encoded by WP_087241841.1.
- Glycine [extracellular space] + Na+ [extracellular space] <-> Glycine [cytosol] + Na+ [cytosol]. glycine transport in via sodium symport (periplasm), encoded by WP_087339988.1.
- H2O [cytosol] + ATP [cytosol] + K+ [extracellular space] -> ADP [cytosol] + Phosphate [cytosol] + H+ [cytosol] + K+ [cytosol]. K(+)-importing ATPase (EC 3.6.3.10, 3.6.3.12, 7.2.2.d), encoded by WP_087334895.1.
- Thiamin [extracellular space] + H+ [extracellular space] <-> Thiamin [cytosol] + H+ [cytosol]. Thiamine transporter, encoded by WP_087241841.1.
- Fe2+ [cytosol] <-> Fe2+ [extracellular space]. iron (II) transport via diffusion (extracellular to periplasm), encoded by WP_087335296.1 or WP_087335692.1 or WP_087339441.1 or WP_087335893.1 or WP_242957107.1.
- H2O [cytosol] + ATP [cytosol] + Maltose [extracellular space] -> ADP [cytosol] + Phosphate [cytosol] + H+ [cytosol] + Maltose [cytosol]. Maltose-ABC transport (EC 3.6.3.18, 3.6.3.19, 3.A.1.1.-), encoded by WP_087334721.1 or WP_087338002.1 or WP_087334723.1 or WP_087337996.1.
- Acetoacetate [extracellular space] + H+ [extracellular space] <-> H+ [cytosol] + Acetoacetate [cytosol]. acetoacetate transport via proton symport, encoded by WP_087335527.1.
- Butyrate [extracellular space] + H+ [extracellular space] <-> H+ [cytosol] + Butyrate [cytosol]. Butyrate transport via proton symport, reversible, encoded by WP_087335527.1.
- Gly-Tyr [extracellular space] + H2O [cytosol] + ATP [cytosol] -> ADP [cytosol] + Phosphate [cytosol] + H+ [cytosol] + Gly-Tyr [cytosol]. Gly-Try ABC transporters (EC 3.A.1.5.-), encoded by WP_087338771.1 or WP_087333769.1.
- H+ [cytosol] + Na+ [extracellular space] <-> H+ [extracellular space] + Na+ [cytosol]. Proton sodium antiport, encoded by WP_087340345.1 or WP_087338780.1 or WP_087340343.1 or WP_087340345.1 or WP_087338780.1 or WP_087340343.1 or WP_087337823.1 or WP_087336313.1 or WP_242956836.1.
- L-Methionine S-oxide [extracellular space] + H2O [cytosol] + ATP [cytosol] -> L-Methionine S-oxide [cytosol] + ADP [cytosol] + Phosphate [cytosol] + H+ [cytosol]. L-methionine S-oxide transport via ABC system, encoded by WP_087334436.1 and WP_087334434.1.
- Hg2+ [cytosol] + H2O [cytosol] + ATP [cytosol] -> Hg2+ [extracellular space] + ADP [cytosol] + Phosphate [cytosol] + H+ [cytosol]. Mercury (Hg+2) ABC transporter (periplasm), encoded by WP_087333887.1 or WP_242957109.1 or WP_087333837.1 or WP_087336392.1 or WP_087333736.1 or WP_087335677.1 or WP_087339432.1 or WP_087337730.1 or WP_087334681.1.
- Ala-Leu [extracellular space] + H2O [cytosol] + ATP [cytosol] -> ADP [cytosol] + Phosphate [cytosol] + H+ [cytosol] + Ala-Leu [cytosol]. oligopeptide-transporting ATPase (EC 3.6.3.23, 3.A.1.5.-), encoded by WP_087338771.1 or WP_087333769.1.
- Nitrate [extracellular space] + H2O [cytosol] + ATP [cytosol] -> Nitrate [cytosol] + ADP [cytosol] + Phosphate [cytosol] + H+ [cytosol]. nitrate-transporting ATPase (EC 3.6.3.26, 7.3.2.e), encoded by WP_087336730.1.
- H+ [extracellular space] + Nitrate [cytosol] + Ubiquinol-8 [cytosol] -> H2O [cytosol] + Nitrite [cytosol] + Ubiquinone-8 [cytosol]. Nitrate reductase (Ubiquinol-8) (EC 1.7.99.4), no gene assigned.
- Aminoethanol [extracellular space] + H+ [extracellular space] <-> H+ [cytosol] + Aminoethanol [cytosol]. ethanolamine transport in/out via proton symport (EC 2.A.3.5.-), encoded by WP_087335365.1.
- gly-asp-L [extracellular space] + H2O [cytosol] + ATP [cytosol] -> ADP [cytosol] + Phosphate [cytosol] + H+ [cytosol] + gly-asp-L [cytosol]. oligopeptide-transporting ATPase (EC 3.6.3.23), encoded by WP_087338771.1 or WP_087333769.1.
- Phosphate [extracellular space] + 3 Na+ [extracellular space] <-> Phosphate [cytosol] + 3 Na+ [cytosol]. phosphate transport in/out via three Na+ symporter (EC 2.A.58.-.-), encoded by WP_087334880.1.
- gly-pro-L [extracellular space] + H2O [cytosol] + ATP [cytosol] -> ADP [cytosol] + Phosphate [cytosol] + H+ [cytosol] + gly-pro-L [cytosol]. Dipeptide transport via ABC system (gly-pro-L) (EC 3.A.1.5.-), encoded by WP_087338771.1 or WP_087333769.1.
- Gly-Leu [extracellular space] + H2O [cytosol] + ATP [cytosol] -> ADP [cytosol] + Phosphate [cytosol] + H+ [cytosol] + Gly-Leu [cytosol]. Gly-Leu ABC transporters (EC 3.A.1.5.-), encoded by WP_087338771.1 or WP_087333769.1.
- H2O [cytosol] + ATP [cytosol] + L-Isoleucine [extracellular space] -> ADP [cytosol] + Phosphate [cytosol] + H+ [cytosol] + L-Isoleucine [cytosol]. nonpolar-amino-acid-transporting ATPase (EC 3.6.3.22), encoded by WP_087335599.1 or WP_087340480.1 or WP_087340484.1 or WP_087340482.1 or WP_087335286.1 or WP_087335283.1 or WP_087335281.1 or WP_087335288.1 or WP_087340478.1.
- BIOT [extracellular space] + H2O [cytosol] + ATP [cytosol] -> ADP [cytosol] + Phosphate [cytosol] + H+ [cytosol] + BIOT [cytosol]. Biotin ABC transporter, encoded by WP_087335151.1 or WP_242956900.1.
- Vitamin B12 [extracellular space] + H2O [cytosol] + ATP [cytosol] -> Vitamin B12 [cytosol] + ADP [cytosol] + Phosphate [cytosol] + H+ [cytosol]. Vitamin ABC transport, encoded by WP_087336616.1.
- gly-glu-L [extracellular space] + H2O [cytosol] + ATP [cytosol] -> ADP [cytosol] + Phosphate [cytosol] + H+ [cytosol] + gly-glu-L [cytosol]. Dipeptide transport via ABC system (gly-glu), encoded by WP_087338771.1 or WP_087333769.1.
- L-Valine [extracellular space] + H+ [extracellular space] <-> H+ [cytosol] + L-Valine [cytosol]. L-valine transport in via proton symport, encoded by WP_087335057.1 or WP_087335060.1.
- Ala-Gln [extracellular space] + H2O [cytosol] + ATP [cytosol] -> ADP [cytosol] + Phosphate [cytosol] + H+ [cytosol] + Ala-Gln [cytosol]. oligopeptide-transporting ATPase (EC 3.6.3.23, 3.A.1.5.-), encoded by WP_087338771.1 or WP_087333769.1.
- Uracil [extracellular space] + H+ [extracellular space] <-> H+ [cytosol] + Uracil [cytosol]. Uracil permease (EC 2.A.40.-.-), encoded by WP_087241841.1 or WP_087334647.1.
- met-L-ala-L [extracellular space] + H2O [cytosol] + ATP [cytosol] -> ADP [cytosol] + Phosphate [cytosol] + H+ [cytosol] + met-L-ala-L [cytosol]. Dipeptide transport via ABC system (met-ala) (EC 3.A.1.5.-), encoded by WP_087338771.1 or WP_087333769.1.
- H2O [cytosol] + ATP [cytosol] + L-Valine [extracellular space] -> ADP [cytosol] + Phosphate [cytosol] + H+ [cytosol] + L-Valine [cytosol]. nonpolar-amino-acid-transporting ATPase (EC 3.6.3.22), encoded by WP_087335599.1 or WP_087340480.1 or WP_087340484.1 or WP_087340482.1 or WP_087335286.1 or WP_087335283.1 or WP_087335281.1 or WP_087335288.1 or WP_087340478.1.
- gly-asn-L [extracellular space] + H2O [cytosol] + ATP [cytosol] -> gly-asn-L [cytosol] + ADP [cytosol] + Phosphate [cytosol] + H+ [cytosol]. Dipeptide transport via ABC system (gly-asn) (EC 3.A.1.5.-), encoded by WP_087338771.1 or WP_087333769.1.
- Ala-His [extracellular space] + H2O [cytosol] + ATP [cytosol] -> ADP [cytosol] + Phosphate [cytosol] + H+ [cytosol] + Ala-His [cytosol]. oligopeptide-transporting ATPase (EC 3.6.3.23, 3.A.1.5.-), encoded by WP_087338771.1 or WP_087333769.1.
- H2O [cytosol] + ATP [cytosol] + D-Glucose [extracellular space] -> ADP [cytosol] + Phosphate [cytosol] + D-Glucose [cytosol] + H+ [cytosol]. D-Glucose-ABC transport (EC 7.5.2.-), encoded by WP_087338002.1.
- Calomide [extracellular space] + H2O [cytosol] + ATP [cytosol] -> ADP [cytosol] + Phosphate [cytosol] + H+ [cytosol] + Calomide [cytosol]. Adenosylcobalamin transport via ABC system (periplasm) (EC 3.6.3.33), encoded by WP_087336616.1.
- Ala-Ala [extracellular space] + H2O [cytosol] + ATP [cytosol] -> ADP [cytosol] + Phosphate [cytosol] + H+ [cytosol] + Ala-Ala [cytosol]. D-alanyl-D-alanine (DalaDala) transport via ABC system (periplasm) (EC 3.6.3.23), encoded by WP_087338547.1 or WP_087338777.1 or WP_087338771.1.
- H2O [cytosol] -> H2O [extracellular space]. H2Ot5, no gene assigned.
- fe3 [extracellular space] + H2O [cytosol] + ATP [cytosol] -> fe3 [cytosol] + ADP [cytosol] + Phosphate [cytosol] + H+ [cytosol]. ATP phosphohydrolase (ferric-ion-transporting) (EC 3.6.3.30, 7.2.2.e), no gene assigned.
- O2 [extracellular space] <-> O2 [cytosol]. O2 transport via diffusion, no gene assigned.
- CO2 [extracellular space] <-> CO2 [cytosol]. CO2 transporter via diffusion, no gene assigned.
- AMP [extracellular space] + H+ [extracellular space] -> AMP [cytosol] + H+ [cytosol]. AMP transport in/out via proton symport, no gene assigned.
- CoA [extracellular space] -> CoA [cytosol]. CoA transporter, no gene assigned.
- Ca2+ [extracellular space] + H+ [cytosol] -> Ca2+ [cytosol] + H+ [extracellular space]. calcium transport in/out via proton antiporter (EC 2.A.19.-.-), no gene assigned.
- Nicotinamide ribonucleotide [extracellular space] -> Nicotinamide ribonucleotide [cytosol]. NMN permease (periplasm), no gene assigned.
- 7-8-Diaminononanoate [cytosol] + H+ [cytosol] -> H+ [extracellular space] + 7-8-Diaminononanoate [extracellular space]. Transport of 7,8-diaminononanoate, extracellular, no gene assigned.
- H+ [extracellular space] + Deoxyadenosine [extracellular space] -> H+ [cytosol] + Deoxyadenosine [cytosol]. Transport of deoxyadenosine, extracellular, no gene assigned.
- H2O [cytosol] + ATP [cytosol] + Heme [extracellular space] -> ADP [cytosol] + Phosphate [cytosol] + Heme [cytosol] + H+ [cytosol]. Heme transport via ABC system, no gene assigned.
- L-Tryptophan [extracellular space] + H+ [extracellular space] -> L-Tryptophan [cytosol] + H+ [cytosol]. L-tryptophan transport in via proton symport (EC 2.A.3.1.-), no gene assigned.
- NADP [extracellular space] -> NADP [cytosol]. NADP transporter, no gene assigned.
- Mn2+ [extracellular space] + H+ [extracellular space] -> Mn2+ [cytosol] + H+ [cytosol]. manganese transport in via proton symport (EC 2.A.55.-.-), no gene assigned.
- H+ [extracellular space] + 8-Amino-7-oxononanoate [extracellular space] -> H+ [cytosol] + 8-Amino-7-oxononanoate [cytosol]. Transport of 8-amino-7-oxononanoate, extracellular, no gene assigned.
- H+ [extracellular space] + Folate [extracellular space] -> H+ [cytosol] + Folate [cytosol]. folate transport via proton simport, no gene assigned.
- 1,2-Diacyl-sn-glycerol dioctadecanoyl [extracellular space] -> 1,2-Diacyl-sn-glycerol dioctadecanoyl [cytosol]. 1,2 diacylglycerol transport via flipping (periplasm to cytoplasm, n-C18:0), no gene assigned.
- H2O [cytosol] + ATP [cytosol] + Sucrose [extracellular space] -> ADP [cytosol] + Phosphate [cytosol] + H+ [cytosol] + Sucrose [cytosol]. ATP phosphohydrolase (disaccharide-importing) (EC 3.6.3.18), no gene assigned.
- H2O [cytosol] + ATP [cytosol] + GSH [extracellular space] -> ADP [cytosol] + Phosphate [cytosol] + GSH [cytosol] + H+ [cytosol]. Reduced glutathione via ABC system (periplasm) (EC 7.4.2.i), no gene assigned.
- H+ [cytosol] + 2 Cl- [extracellular space] -> H+ [extracellular space] + 2 Cl- [cytosol]. Chloride/proton antiport, no gene assigned.
- H+ [cytosol] + fe3 [extracellular space] -> H+ [extracellular space] + fe3 [cytosol]. TRANS-RXNBWI-115525, no gene assigned.
- Butyrate [extracellular space] -> Butyrate [cytosol]. Butyrate_exchange, no gene assigned.
- Cu2+ [extracellular space] + H2O [cytosol] + ATP [cytosol] -> Cu2+ [cytosol] + ADP [cytosol] + Phosphate [cytosol] + H+ [cytosol]. Copper transport via ABC system, encoded by WP_087333887.1 or WP_242957109.1 or WP_087333837.1 or WP_087336392.1 or WP_087333736.1 or WP_087335677.1 or WP_087339432.1 or WP_087337730.1 or WP_087334681.1.
- H2O [cytosol] + ATP [cytosol] + Cu2+ [cytosol] -> ADP [cytosol] + Phosphate [cytosol] + Cu2+ [extracellular space] + H+ [cytosol]. Copper-transporting ATPase (EC 3.6.3.-, 3.6.3.4, 3.A.3.-.-), encoded by WP_087333887.1 or WP_242957109.1 or WP_087333837.1 or WP_087336392.1 or WP_087333736.1 or WP_087335677.1 or WP_087339432.1 or WP_087337730.1 or WP_087334681.1.
- Co2+ [extracellular space] + H2O [cytosol] + ATP [cytosol] -> ADP [cytosol] + Phosphate [cytosol] + H+ [cytosol] + Co2+ [cytosol]. Cobalt-ABC transport, encoded by WP_087336357.1 or WP_087336362.1 or WP_087336361.1 or WP_087336359.1.
- Co2+ [cytosol] <-> Co2+ [extracellular space]. cobalt (Co+2) transport via diffusion (extracellular to periplasm), encoded by WP_204245902.1.
- Mg [cytosol] <-> Mg [extracellular space]. magnesium transport in/out via permease (no H+) (EC 1.A.35.-.-), encoded by WP_204245902.1.
- H2O [cytosol] + ATP [cytosol] + Mg [extracellular space] -> ADP [cytosol] + Phosphate [cytosol] + H+ [cytosol] + Mg [cytosol]. Mg2+-importing ATPase (EC 3.6.3.2, 7.2.2.m), no gene assigned.
- 2 H+ [cytosol] + Mg [extracellular space] -> 2 H+ [extracellular space] + Mg [cytosol]. magnesium (Mg+2) transport in/out via proton antiport (periplasm), no gene assigned.
- cytochrome-aa-red [cytosol] + 0.5 O2 [cytosol] + 4 H+ [cytosol] -> cytochrome-aa-ox [cytosol] + H2O [cytosol] + 2 H+ [extracellular space]. cytochrome-aa oxidase (2 protons translocated), no gene assigned.
- Menaquinol 8 [cytosol] + cytochrome-aa-ox [cytosol] -> 2 H+ [extracellular space] + Menaquinone 8 [cytosol] + cytochrome-aa-red [cytosol]. cytochrome-aa reductase (menaquinol: 2 protons), no gene assigned.

Genes: WP_087338026.1, WP_087338019.1, WP_087338022.1, WP_087334436.1, WP_087334434.1, WP_087333887.1, WP_242957109.1, WP_087333837.1, WP_087336392.1, WP_087333736.1, WP_087335677.1, WP_087339432.1, WP_087337730.1, WP_087334681.1, WP_087338771.1, WP_087333769.1, WP_204245930.1, WP_087336616.1, WP_087336222.1, WP_087334309.1, WP_087336127.1, WP_087335752.1, WP_087340484.1, WP_087335283.1, WP_087335281.1, WP_087335288.1, WP_087340478.1, WP_087335286.1, WP_087335599.1, WP_087340480.1, WP_087340482.1, WP_087335057.1, WP_087335060.1, WP_006571788.1, WP_087336429.1, WP_087338547.1, WP_087338777.1, WP_087338682.1, WP_087335806.1, WP_087338552.1, WP_087338550.1, WP_242957053.1, WP_087333763.1, WP_242957058.1, WP_087338312.1, WP_087338315.1, WP_087339624.1, WP_087339553.1, WP_087339550.1, WP_087335936.1, WP_087339557.1, WP_087339410.1, WP_087336278.1, WP_087333703.1, WP_087337503.1, WP_087286301.1, WP_087337272.1, WP_087334633.1, WP_087334437.1, WP_242956751.1, WP_006571793.1, WP_242823646.1, WP_006571792.1, WP_087336730.1, WP_087338642.1, WP_087334812.1, WP_087338635.1, WP_087334809.1, WP_087334811.1, WP_087338638.1, WP_087334807.1, WP_087338632.1, WP_087334677.1, WP_140397194.1, WP_087336137.1, WP_087339756.1, WP_087339753.1, WP_204245953.1, WP_087339602.1, WP_204245938.1, WP_087340610.1, WP_087241841.1, WP_242957063.1, WP_087338002.1, WP_087339988.1, WP_087334895.1, WP_087335296.1, WP_087335692.1, WP_087339441.1, WP_087335893.1, WP_242957107.1, WP_087334721.1, WP_087334723.1, WP_087337996.1, WP_087335527.1, WP_087340345.1, WP_087338780.1, WP_087340343.1, WP_087337823.1, WP_087336313.1, WP_242956836.1, WP_087336357.1, WP_087336362.1, WP_087336361.1, WP_087336359.1, WP_204245902.1, WP_087335365.1, WP_087334880.1, WP_087335151.1, WP_242956900.1, WP_087334647.1